Gut microbiome atlas model msp_1444: Tryptophan metabolism
Organism: Ruminococcaceae bacterium D5 (metagenomic species pangenome msp_1444)
3 reactions.
The model file names no subsystems; reactions are grouped by the subsystem or pathway that their identifiers have in BiGG, VMH, KEGG or MetaCyc, so a group may be only a fragment of its pathway.

1. 3-Indoleacetonitrile aminohydrolase, EC 3.5.5.1
   2 H2O + 3-Indoleacetonitrile ⇌ NH3 + Indoleacetate  (cytosol)

2. Indole-3-acetamide amidohydrolase, EC 3.5.1.4
   H2O + Indole-3-acetamide → NH3 + Indoleacetate  (cytosol)

3. Hydorogen-peroxide:hydrogen-peroxide oxidoreductase, EC 1.11.1.6
   4 O2 + 2 3-Hydroxyanthranilate → 2 H2O2 + 2 O2- + Cinnavalininate  (cytosol)